One subsystem of AGORA2 Salmonella enterica subsp enterica serovar Montevideo str 609460, a genome-scale metabolic model of Salmonella enterica subsp enterica serovar Montevideo str 609460, version 2.01: 15 reactions and 22 genes.

- D-Erythrose 4-phosphate + H2O + NAD+ <=> 4-Phospho-D-erythronate + 2 H+ + NADH in the cytosol. Erythrose 4-phosphate dehydrogenase (EC 1.2.1.72), encoded by SEEM460_RS31170 or SEEM460_RS36400.
- 4-Phospho-D-erythronate + NAD+ <=> H+ + NADH + 2-Oxo-3-hydroxy-4-phosphobutanoate in the cytosol. Erythronate 4-phosphate (4per) dehydrogenase (EC 1.1.1.290), encoded by 859198.4.644_3.peg.
- L-glutamate + 2-Oxo-3-hydroxy-4-phosphobutanoate <=> 2-Oxoglutarate + O-Phospho-4-hydroxy-L-threonine in the cytosol. O-Phospho-4-hydroxy-L-threonine:2-oxoglutarate aminotransferase (EC 2.6.1.52), encoded by 859198.4.2369.peg.
- H2O + O-Phospho-4-hydroxy-L-threonine => 4-Hydroxy-L-threonine + phosphate in the cytosol. 4-Hydroxy-L-threonine synthase (EC 4.2.3.1), encoded by SEEM460_RS42900 or WP_000781100.1.
- NAD+ + O-Phospho-4-hydroxy-L-threonine <=> 2-Amino-3-oxo-4-phosphonooxybutyrate + H+ + NADH in the cytosol. NAD-dependent threonine 4-phosphate dehydrogenase (EC 1.1.1.262), encoded by 859198.4.4188_6.peg or 859198.4.4266_7.peg.
- 2-Amino-3-oxo-4-phosphonooxybutyrate + H+ => 3-Amino-2-oxopropyl phosphate + CO2 in the cytosol. 4-hydroxythreonine-4-phosphate dehydrogenase (EC 1.1.1.262), encoded by WP_000448744.1 or SEEM460_RS43660 or SEEM460_RS43315.
- 3-Amino-2-oxopropyl phosphate + 1-deoxy-D-xylulose 5-phosphate => 2 H2O + H+ + Pyridoxine 5-phosphate + phosphate in the cytosol. pyridoxine 5-phosphate synthase (EC 2.6.99.2), encoded by 859198.4.3990.peg.
- O2 + Pyridoxine 5-phosphate => Hydrogen peroxide + Pyridoxal 5-phosphate in the cytosol. Pyridoxine 5-Phosphate Oxidase (EC 1.4.3.5), encoded by 859198.4.2306.peg.
- H2O + Pyridoxal 5-phosphate => phosphate + Pyridoxal in the cytosol. Pyridoxal 5-Phosphate Phosphatase (EC 3.1.3.74), encoded by 859198.4.3179_16.peg.
- ATP + Pyridoxal => ADP + H+ + Pyridoxal 5-phosphate in the cytosol. Pyridoxal Kinase (EC 2.7.1.35), encoded by 859198.4.2304_11.peg or 859198.4.3111_11.peg.
- NAD+ + Pyridoxine 5-phosphate => H+ + NADH + Pyridoxal 5-phosphate in the cytosol. pyridoxine 5-phosphate oxidase (anaerboic (EC 1.4.3.5), no gene assigned.
- NAD+ + O-Phospho-4-hydroxy-L-threonine <=> 3-Amino-2-oxopropyl phosphate + CO2 + NADH in the cytosol. 4-(phosphonooxy)threonine:NAD oxidoreductase, encoded by WP_000448744.1 or SEEM460_RS43315 or SEEM460_RS43660.
- ATP + Pyridoxamine => ADP + H+ + Pyridoxamine 5-phosphate in the cytosol. Pyridoxamine Kinase (EC 2.7.1.35), encoded by (SEEM460_RS34545 or WP_000789740.1 or SEEM460_RS38365) or (WP_000241686.1 or SEEM460_RS42895).
- H2O + O2 + Pyridoxamine 5-phosphate => Hydrogen peroxide + Ammonium + Pyridoxal 5-phosphate in the cytosol. Pyridoxamine 5-Phosphate Oxidase (EC 1.4.3.5), encoded by SEEM460_RS34555.
- ATP + Pyridoxine => ADP + H+ + Pyridoxine 5-phosphate in the cytosol. Pyridoxine Kinase (EC 2.7.1.35), encoded by (SEEM460_RS38365 or WP_000789740.1 or SEEM460_RS34545) or (WP_000241686.1 or SEEM460_RS42895).

Subsystem: Vitamin B6 metabolism